38347.3 (emmamglass/PATHGENN): Lipopolysaccharide biosynthesis
Organism: Leptospira interrogans serovar Hardjo-prajitno
16 reactions and 22 genes.
The model file names no subsystems; reactions are grouped by the subsystem or pathway that their identifiers have in BiGG, VMH, KEGG or MetaCyc, so a group may be only a fragment of its pathway.
Identifiers like lic:LIC_12157 are KEGG genes, often of other species, which seem to stand in for this genome's matching genes.

reaction | equation | compartment | EC | gene rule | PMID
rxn02405_c: CTP:3-deoxy-D-manno-octulosonate cytidylyltransferase | CTP + KDO -> CMP-KDO + PPi + H+ | cytosol | 2.7.7.38 | lic:LIC_12157 or lil:LA_3573 or lyj:FKV23_08795 | -
rxn03439_c: Cmp-3-Deoxy-D-Manno-Oct-2-Ulosonate:(Kdo)-Lipid Iva 3-Deoxy-D-Manno-Oct-2-Ulosonate Transferase | KDO-lipid IV(A) + CMP-KDO <-> kdo2-lipid iva + CMP + H+ | cytosol | 2.4.99.13 | abg:Asbog_01676 or hhl:Halha_2401 or lil:LA_1477 | -
rxn20026_c: LAUROYLACYLTRAN-RXN | kdo2-lipid iva + Dodecanoyl-ACP <-> Lauroyl-KDO2-lipid IV(A) + ACP | cytosol | 2.3.1.-, 2.3.1.241 | lil:LA_4039 | -
rxn06729_c: (R)-3-Hydroxytetradecanoly-[Acyl-Carrier-Protein]:Udp-N-Acetyl-Glucosamine 3-O-(3-Hydroxytetradecanoyl)Transferase | UDP-N-acetylglucosamine + H+ + HMA <-> UDP-3-O-(beta-hydroxymyristoyl)-N-acetylglucosamine + ACP | cytosol | 2.3.1.129 | lil:LA_3949 | -
rxn31098_c: LpxC deacetylase | H2O + UDP-3-O-(beta-hydroxymyristoyl)-N-acetylglucosamine <-> UDP-3-O-(beta-hydroxymyristoyl)-D-glucosamine + Acetate | cytosol | 3.5.1.108 | brm:Bmur_0931 or lil:LA_2306 | -
rxn06723_c: (3R)-3-Hydroxymyristoyl-[Acyl-Carrier Protein]:Udp-3-O-[(3R)-3-Hydroxymyristoyl]-Alpha-D-Glucosamine N-Acetyltransferase | UDP-2,3-bis(3-hydroxytetradecanoyl)glucosamine + ACP <-> UDP-3-O-(beta-hydroxymyristoyl)-D-glucosamine + HMA | cytosol | 2.3.1.191 | lil:LA_4326 or lil:LA_0512 | -
rxn03182_c: Cmp-3-Deoxy-D-Manno-Oct-2-Ulosonate:Lipid Iva 3-Deoxy-D-Manno-Oct-2-Ulosonate Transferase | Lipid IV(A) + CMP-KDO <-> KDO-lipid IV(A) + CMP + H+ | cytosol | 2.4.99.12 | abg:Asbog_01676 or hhl:Halha_2401 or lil:LA_1477 | -
rxn32365_c: 2-Dehydro-3-deoxy-D-octonate-8-phosphate | D-Arabinose5-phosphate + H2O + Phosphoenolpyruvate -> 3-Deoxy-D-manno-octulosonate8-phosphate + Phosphate | cytosol | 2.5.1.55, 4.1.2.16 | lil:LA_2408 | -
rxn13947_c: sedoheptulose 7-phosphate isomerase | Sedoheptulose7-phosphate <-> D-Glycero-D-manno-heptose7-phosphate | cytosol | 5.3.1.28 | lwl:FHG68_08370 or lil:LA_2092 | -
rxn13941_c: D-glycero-D-manno-heptose 7-phosphate kinase | ATP + D-Glycero-D-manno-heptose7-phosphate <-> D-Glycero-D-manno-heptose1-7-bisphosphate + ADP + H+ | cytosol | 2.7.1.167 | lie:LIF_A1973 | -
rxn16611_c: D-glycero-alpha-D-manno-heptose 7-phosphate aldose-ketose-isomerase | Sedoheptulose7-phosphate <-> (5R)-5-[(1R)-1-hydroxy-2-(phosphonatooxy)ethyl]-alpha-D-lyxopyranose | cytosol | 5.3.1.28 | lwl:FHG68_08370 or lil:LA_2092 | -
rxn13940_c: D-glycero-D-manno-hepose 1-phosphate adenyltransferase | D-Glycero-D-manno-heptose1-phosphate + ATP -> PPi + ADP-D-glycero-D-manno-heptose | cytosol | 2.7.7.70 | lie:LIF_A1973 | -
rxn03511_c: ADP-D-glycero-D-manno-heptose 6-epimerase | ADP-D-glycero-D-manno-heptose <-> ADP-L-glycero-D-manno-heptose | cytosol | 5.1.3.20 | lil:LA_2326 | -
rxn20046_c: Udp-2,3-Diacylglucosamine Pyrophosphatase | H2O + UDP-2,3-bis(3-hydroxytetradecanoyl)glucosamine -> 2 H+ + UMP + Lipid X | cytosol | 3.6.1.54 | ant:Arnit_0892 | -
rxn03159_c: Udp-2,3-Bis(3-Hydroxytetradecanoyl)Glucosamine:2,3-Bis-(3-Hydroxytetradecanoyl)-Alpha-D-Glucosaminyl-1-Phosphate 2,3-Bis(3-Hydroxytetradecanoyl)-Glucosaminyltransferase | Lipid X + UDP-2,3-bis(3-hydroxytetradecanoyl)glucosamine <-> Lipid A disaccharide + UDP | cytosol | 2.4.1.182 | lic:LIC_12579 or hmc:HYPMC_2860 | -
rxn27286_c: Lipid-A 4'-Kinase | ATP + Lipid A disaccharide <-> ADP + H+ + Lipid IV(A) | cytosol | 2.7.1.130 | lil:LA_3695 or paeu:BN889_03330 | -